One subsystem of AGORA2 Bacillus cereus HuA4 10, a genome-scale metabolic model of Bacillus cereus HuA4 10, version 2.01: 13 reactions and 19 genes.

1. 3,4-Dihydroxy-2-butanone-4-phosphate synthase, EC 4.1.99.12
   D-ribulose 5-phosphate(2-) -> 3,4-dihydroxy-2-butanone 4-phosphate + Formate + proton  (cytosol)
   Genes: 1053206.3.1455_6.peg

2. riboflavin synthase, EC 2.5.1.9
   4-(1-D-Ribitylamino)-5-aminouracil + 3,4-dihydroxy-2-butanone 4-phosphate -> 6,7-Dimethyl-8-(1-D-ribityl)lumazine + 2 Water + hydrogenphosphate  (cytosol)
   Genes: 1053206.3.1454_8.peg

3. riboflavin synthase, EC 2.5.1.9
   2 6,7-Dimethyl-8-(1-D-ribityl)lumazine -> 4-(1-D-Ribitylamino)-5-aminouracil + Riboflavin  (cytosol)
   Genes: 1053206.3.1456_10.peg

4. Riboflavin Kinase, EC 2.7.1.26
   ATP + Riboflavin -> ADP + FMN + proton  (cytosol)
   Genes: 1053206.3."1768_17_19.peg or 1053206.3.3506_17_19".peg

5. FMN Adenylyltransferase, EC 2.7.7.2
   ATP + FMN + proton -> Flavin adenine dinucleotide oxidized + Diphosphate  (cytosol)
   Genes: 1053206.3."1768_17_19.peg or 1053206.3.3506_17_19".peg

6. diaminohydroxyphosphoribosylaminopryrimidine deaminase (25drapp), EC 3.5.4.26
   2,5-Diamino-6-(ribosylamino)-4-(3H)-pyrimidinone 5-phosphate + Water + proton -> 5-Amino-6-(5-phosphoribosylamino)uracil + Ammonium  (cytosol)
   Genes: 1053206.3.1457_2_5.peg

7. 5-amino-6-(5-phosphoribosylamino)uracil reductase, EC 1.1.1.193
   5-Amino-6-(5-phosphoribosylamino)uracil + proton + Nicotinamide adenine dinucleotide phosphate - reduced -> 5-Amino-6-(5-phosphoribitylamino)uracil + Nicotinamide adenine dinucleotide phosphate  (cytosol)
   Genes: 1053206.3.1457_2_5.peg

8. pyrimidine phosphatase, EC 3.1.3.-
   5-Amino-6-(5-phosphoribitylamino)uracil + Water -> 4-(1-D-Ribitylamino)-5-aminouracil + hydrogenphosphate  (cytosol)

9. Ferroxidase, EC 1.16.3.1
   4 Fe2+ + 4 proton + O2 -> 4 Fe3+ + 2 Water  (cytosol)
   Genes: IGC_RS02395 or IGC_RS17380

10. GTP cyclohydrolase II, EC 3.5.4.25
   GTP + 3 Water -> 2,5-Diamino-6-hydroxy-4-(5-phosphoribosylamino)-pyrimidine + Formate + 2 proton + Diphosphate  (cytosol)
   Genes: 1053206.3.1455_6.peg

11. diaminohydroxyphosphoribosylaminopyrimidine deaminase, EC 3.5.4.26
   2,5-Diamino-6-hydroxy-4-(5-phosphoribosylamino)-pyrimidine + Water + proton -> 5-Amino-6-(5-phosphoribosylamino)uracil + Ammonium  (cytosol)
   Genes: IGC_RS07250 and IGC_RS07250

12. GTP diphosphokinase, EC 2.7.6.5
   ATP + GTP -> AMP + Guanosine 3-diphosphate 5-triphosphate + proton  (cytosol)
   Genes: IGC_RS05705 or (WP_002149810.1 or IGC_RS06010 or WP_002067312.1 or WP_002145623.1 or IGC_RS25210 or WP_002151159.1 or IGC_RS21205)

13. 5-Nucleotidase (dTMP), EC 3.1.3.35, 3.1.3.5, 3.1.3.89
   Water + NMN -> hydrogenphosphate + N-Ribosylnicotinamide  (cytosol)
   Genes: IGC_RS23765 or IGC_RS07300

Genes: 1053206.3.1457_2_5.peg, 1053206.3.1455_6.peg, IGC_RS07250, IGC_RS02395, IGC_RS17380, 1053206.3."1768_17_19.peg, 1053206.3.3506_17_19".peg, IGC_RS05705, WP_002149810.1, IGC_RS06010, WP_002067312.1, WP_002145623.1, IGC_RS25210, WP_002151159.1, IGC_RS21205, IGC_RS23765, IGC_RS07300, 1053206.3.1454_8.peg, 1053206.3.1456_10.peg

Subsystem: Vitamin B2 metabolism